One subsystem of EMBL GEMs Bacteroides coprosuis DSM 18011, a genome-scale metabolic model of Bacteroides coprosuis DSM 18011: 72 reactions and 50 genes.
The model file names no subsystems; reactions are grouped by the subsystem or pathway that their identifiers have in BiGG, VMH, KEGG or MetaCyc, so a group may be only a fragment of its pathway.

1. 2hh24dd hydratase
   H2O + 2-Hydroxyhepta-2-4-dienedioate → 2,4-Dihydroxyhept-2-enedioate  (cytosol)
   Genes: WP_006745088.1

2. 2,4-dihydroxyhept-2-ene-1,7-dioic acid aldolase, EC 4.1.2.52
   2,4-Dihydroxyhept-2-enedioate → Pyruvate + Succinic semialdehyde  (cytosol)

3. 5-dehydro-D-gluconate reductase, EC 1.1.1.69
   5-Dehydro-D-gluconate + H+ + NADPH ⇌ D-Gluconate + NADP+  (cytosol)
   Genes: WP_006745310.1

4. Arabinose-5-phosphate isomerase, EC 5.3.1.13
   D-Ribulose 5-phosphate ⇌ D-Arabinose 5-phosphate  (cytosol)
   Genes: WP_006743712.1

5. N-acetylmuramate 6-phosphate hydrolase, EC 4.2.1.126
   N-acetylmuramate 6-phosphate + H2O → N-Acetyl-D-glucosamine 6-phosphate + D-Lactate  (cytosol)
   Genes: WP_006743905.1

6. N-acetylmannosamine 6-phosphate epimerase, EC 5.1.3.9
   N-Acetyl-D-mannosamine 6-phosphate ⇌ N-Acetyl-D-glucosamine 6-phosphate  (cytosol)

7. Allantoate amidohydrolase, EC 3.5.3.9
   Allantoate + 2 H+ + 2 H2O → CO2 + 2 Ammonium + (-)-Ureidoglycolate  (cytosol)

8. N-acetyl-D-mannosamine kinase, EC 2.7.1.60
   N-Acetyl-D-mannosamine + ATP → N-Acetyl-D-mannosamine 6-phosphate + ADP + H+  (cytosol)

9. L-fucose isomerase, EC 5.3.1.3
   D Arabinose ⇌ D-Ribulose  (cytosol)
   Genes: WP_083811844.1

10. 2-dehydro-3-deoxygluconokinase, EC 2.7.1.45
   2-Dehydro-3-deoxy-D-gluconate + ATP → 2-Dehydro-3-deoxy-D-gluconate 6-phosphate + ADP + H+  (cytosol)
   Genes: WP_006745311.1

11. D(-)-tartrate dehydratase, EC 4.2.1.81
   D-tartrate → H2O + Oxaloacetate  (cytosol)
   Genes: WP_006744032.1

12. Glucosamine-6-phosphate deaminase, EC 3.5.99.6
   D-Glucosamine 6-phosphate + H2O → D-Fructose 6-phosphate + Ammonium  (cytosol)
   Genes: WP_006744117.1 or WP_006745522.1

13. D-fructose 6-phosphate phosphatase
   D-Fructose 6-phosphate + H2O → D-Fructose + Phosphate  (cytosol)
   Genes: WP_006744772.1

14. Hexokinase (D-fructose:ATP), EC 2.7.1.4
   ATP + D-Fructose → ADP + D-Fructose 6-phosphate + H+  (cytosol)
   Genes: WP_006745419.1

15. Mannose-6-phosphate isomerase, EC 5.3.1.8
   D-Mannose 6-phosphate ⇌ D-Fructose 6-phosphate  (cytosol)
   Genes: WP_006745495.1

16. A-galactosidase (melibiose), EC 3.2.1.22
   H2O + Melibiose → D-Galactose + D-Glucose  (cytosol)
   Genes: WP_040310145.1

17. Galactokinase, EC 2.7.1.6
   ATP + D-Galactose ⇌ ADP + Alpha-D-Galactose 1-phosphate + H+  (cytosol)
   Genes: WP_006745498.1

18. Galactitol-1-phosphate dehydrogenase, EC 1.1.1.251, 1.1.1.
   Galactitol 1-phosphate + NAD+ ⇌ H+ + NADH + D-Tagatose 6-phosphate  (cytosol)

19. Phosphofructokinase, EC 2.7.1.56
   ATP + D-Tagatose 6-phosphate → ADP + H+ + D-Tagatose 1,6-biphosphate  (cytosol)
   Genes: WP_006743456.1 or WP_006743753.1

20. Tagatose-bisphosphate aldolase, EC 4.1.2.40
   D-Tagatose 1,6-biphosphate ⇌ Dihydroxyacetone phosphate + Glyceraldehyde 3-phosphate  (cytosol)

21. Alkaline phosphatase, EC 3.1.3.2
   Dihydroxyacetone phosphate + H2O → Dihydroxyacetone + Phosphate  (cytosol)
   Genes: WP_006743950.1

22. Glycerol-3-phosphate dehydrogenase (NADP), EC 1.1.1.94
   Glycerol 3-phosphate + NADP+ ⇌ Dihydroxyacetone phosphate + H+ + NADPH  (cytosol)
   Genes: WP_040310468.1

23. Hydroxypyruvate reductase (NADH), EC 1.1.1.81
   H+ + Hydroxypyruvate + NADH → (R)-Glycerate + NAD+  (cytosol)
   Genes: WP_006744435.1 or WP_006744499.1 or WP_006744506.1

24. Ketoinositol reductase
   Myo-Inositol + NADP+ ⇌ H+ + NADPH + 2-Inosose  (cytosol)
   Genes: WP_006745509.1

25. B-galactosidase, EC 3.2.1.23
   H2O + Lactose → D-Galactose + D-Glucose  (cytosol)
   Genes: WP_006744143.1 or WP_006744863.1

26. B-galactosidase, EC 3.2.1.23
   H2O + Lactose → D-Galactose + D-Glucose  (periplasm)
   Genes: WP_006744863.1

27. Lacaldehyde reductase (S-propane-1,2-diol forming), EC 1.1.1.77
   H+ + L-Lactaldehyde + NADH ⇌ (S)-Propane-1,2-diol + NAD+  (cytosol)
   Genes: WP_006744314.1

28. 2-Oxobutanoate formate lyase, EC 2.3.1.54
   2-Oxobutanoate + CoA → Formate + Propanoyl-CoA  (cytosol)
   Genes: WP_006744737.1 or (WP_006744737.1 and WP_006744738.1)

29. Pyruvate synthase
   2-Oxobutanoate + CoA + Ferredoxin (oxidized form 4:2) ⇌ CO2 + H+ + Propanoyl-CoA + Ferredoxin (reduced form 4:2)  (cytosol)
   Genes: WP_006745502.1 and WP_006745503.1 and WP_006745505.1 and WP_006745506.1

30. 4-methyl-2-oxopentaoate dehydrogenase (ferredoxin)
   4-Methyl-2-oxopentanoate + CoA + Ferredoxin (oxidized form 4:2) ⇌ CO2 + H+ + Isovaleryl-CoA + Ferredoxin (reduced form 4:2)  (cytosol)
   Genes: WP_006745502.1 and WP_006745503.1 and WP_006745505.1 and WP_006745506.1

31. 3-methyl-2-oxobutanoate dehydrogenase (ferredoxin)
   3-Methyl-2-oxobutanoate + CoA + Ferredoxin (oxidized form 4:2) ⇌ CO2 + H+ + Isobutyryl-CoA + Ferredoxin (reduced form 4:2)  (cytosol)
   Genes: WP_006745502.1 and WP_006745503.1 and WP_006745505.1 and WP_006745506.1

32. 3-methyl-2-oxopentanoate dehydrogenase (ferredoxin)
   (S)-3-Methyl-2-oxopentanoate + CoA + Ferredoxin (oxidized form 4:2) ⇌ CO2 + H+ + 2-Methylbutanoyl-CoA + Ferredoxin (reduced form 4:2)  (cytosol)
   Genes: WP_006745502.1 and WP_006745503.1 and WP_006745505.1 and WP_006745506.1

33. Propanoyl-CoA: succinate CoA-transferase, EC 2.8.3.1
   Propanoyl-CoA + Succinate → Propionate (n-C3:0) + Succinyl-CoA  (cytosol)
   Genes: WP_006743729.1

34. Acetate-CoA ligase (ADP-forming), EC 6.2.1.13
   ATP + CoA + Propionate (n-C3:0) → ADP + Phosphate + Propanoyl-CoA  (cytosol)

35. Phosphate acetyltransferase, EC 2.3.1.8
   Phosphate + Propanoyl-CoA → CoA + Propanoyl phosphate  (cytosol)
   Genes: WP_006743938.1

36. Propionate kinase, EC 2.7.2.15
   ADP + Propanoyl phosphate ⇌ ATP + Propionate (n-C3:0)  (cytosol)
   Genes: WP_006743939.1

37. Methylmalonyl-CoA mutase
   Succinyl-CoA → (S)-Methylmalonyl-CoA  (cytosol)
   Genes: WP_006745734.1

38. Methylmalonyl-CoA decarboxylase, EC 4.1.1.9
   H+ + (S)-Methylmalonyl-CoA → CO2 + Propanoyl-CoA  (cytosol)

39. Methylmalonyl-CoA epimerase, EC 5.1.99.1
   (R)-Methylmalonyl-CoA ⇌ (S)-Methylmalonyl-CoA  (cytosol)
   Genes: WP_006745566.1

40. Methylmalonyl-CoA mutase, EC 5.4.99.2
   Succinyl-CoA → (R)-Methylmalonyl-CoA  (cytosol)
   Genes: WP_006745734.1 or (WP_006745734.1 and WP_006745735.1)

41. Phosphoglucomutase, EC 5.4.2.5
   D-Glucose 1-phosphate ⇌ D-Glucose 6-phosphate  (cytosol)
   Genes: WP_006743650.1 or WP_006745759.1

42. Alpha,alpha-trehalose-phosphate synthase (UDP-forming), EC 2.4.1.15
   D-Glucose 6-phosphate + UDPglucose → H+ + Alpha,alpha'-Trehalose 6-phosphate + UDP  (cytosol)

43. Trehalose-6-phosphate hydrolase, EC 3.2.1.93
   H2O + Alpha,alpha'-Trehalose 6-phosphate → D-Glucose 6-phosphate + D-Glucose  (cytosol)
   Genes: WP_006745477.1

44. Phosphomannomutase, EC 5.4.2.8
   D-Mannose 1-phosphate ⇌ D-Mannose 6-phosphate  (cytosol)
   Genes: WP_006743494.1 or WP_006744445.1

45. Mannose 6-phosphate phosphatase
   H2O + D-Mannose 6-phosphate → D-Mannose + Phosphate  (cytosol)
   Genes: WP_006744772.1

46. Hexokinase (D-mannose:ATP), EC 2.7.1.7
   ATP + D-Mannose → ADP + H+ + D-Mannose 6-phosphate  (cytosol)

47. Phosphopentomutase 2 (deoxyribose), EC 5.4.2.7
   2-Deoxy-D-ribose 1-phosphate ⇌ 2-Deoxy-D-ribose 5-phosphate  (cytosol)

48. Deoxyribose-phosphate aldolase, EC 4.1.2.4
   2-Deoxy-D-ribose 5-phosphate → Acetaldehyde + Glyceraldehyde 3-phosphate  (cytosol)
   Genes: WP_006743724.1

49. Sucrose hydrolyzing enzyme, EC 3.2.1.48
   H2O + Sucrose → D-Fructose + D-Glucose  (cytosol)
   Genes: WP_006745477.1

50. UDPglucose 4-epimerase, EC 5.1.3.2
   UDPglucose ⇌ UDPgalactose  (cytosol)
   Genes: WP_006743688.1 or WP_006744711.1

51. Xylose isomerase, EC 5.3.1.5
   D-Xylose ⇌ D-Xylulose  (cytosol)

52. Xylulokinase, EC 2.7.1.17
   ATP + D-Xylulose → ADP + H+ + D-Xylulose 5-phosphate  (cytosol)

53. Amylomaltase (maltotriose), EC 2.4.1.25
   Maltose + Maltotriose → D-Glucose + Maltotetraose  (cytosol)
   Genes: WP_006743381.1

54. Amylomaltase (maltotetraose), EC 2.4.1.25
   Maltose + Maltotetraose → D-Glucose + Maltopentaose  (cytosol)
   Genes: WP_006743381.1

55. Amylomaltase (maltopentaose), EC 2.4.1.25
   Maltose + Maltopentaose → D-Glucose + Maltohexaose  (cytosol)
   Genes: WP_006743381.1

56. Amylomaltase (maltohexaose), EC 2.4.1.25
   Maltose + Maltohexaose → D-Glucose + Maltoheptaose  (cytosol)
   Genes: WP_006743381.1

57. Maltodextrin glucosidase (maltoheptaose), EC 3.2.1.20
   H2O + Maltoheptaose → D-Glucose + Maltohexaose  (cytosol)
   Genes: WP_006744700.1 or WP_006745477.1

58. Maltodextrin glucosidase (maltohexaose), EC 3.2.1.20
   H2O + Maltohexaose → D-Glucose + Maltopentaose  (cytosol)
   Genes: WP_006744700.1 or WP_006745477.1

59. Maltodextrin glucosidase (maltopentaose), EC 3.2.1.74
   H2O + Maltopentaose → D-Glucose + Maltotetraose  (cytosol)
   Genes: WP_006744700.1 or WP_006745477.1

60. Maltodextrin glucosidase (maltotetraose)
   H2O + Maltotetraose → D-Glucose + Maltotriose  (cytosol)
   Genes: WP_006744700.1 or WP_006745477.1

61. Maltodextrin glucosidase (maltotriose), EC 3.2.1.20
   H2O + Maltotriose → D-Glucose + Maltose  (cytosol)
   Genes: WP_006744700.1 or WP_006745477.1

62. Maltose trehalose isomerase, EC 5.4.99.16
   Trehalose ⇌ Maltose  (cytosol)
   Genes: WP_006745477.1

63. Maltooligosyltrehalose synthase (maltotetraose)
   Maltotetraose → Maltosyltrehalose  (cytosol)

64. Maltooligosyltrehalose trehalohydrolase (maltosyltrehalose)
   H2O + Maltosyltrehalose → Maltose + Trehalose  (cytosol)
   Genes: WP_006744698.1

65. Maltooligosyltrehalose synthase (maltopentaose)
   Maltopentaose → Maltotriosyltrehalose  (cytosol)

66. Maltooligosyltrehalose trehalohydrolase (maltotriosyltrehalose)
   H2O + Maltotriosyltrehalose → Maltotriose + Trehalose  (cytosol)
   Genes: WP_006744698.1

67. Maltooligosyltrehalose synthase (maltoheptaose)
   Maltoheptaose → Maltopentaosyltrehalose  (cytosol)

68. Maltooligosyltrehalose trehalohydrolase (maltopentaosyltrehalose)
   H2O + Maltopentaosyltrehalose → Maltopentaose + Trehalose  (cytosol)
   Genes: WP_006744698.1

69. Glycerol-3-phosphatase, EC 3.1.3.21
   Glycerol 3-phosphate + H2O → Glycerol + Phosphate  (cytosol)
   Genes: WP_006744772.1

70. Glycerol kinase, EC 2.7.1.30
   ATP + Glycerol → ADP + Glycerol 3-phosphate + H+  (cytosol)
   Genes: WP_006743942.1

71. Ribose 5-phosphate phosphatase
   H2O + Alpha-D-Ribose 5-phosphate → Phosphate + D-Ribose  (cytosol)
   Genes: WP_006744772.1

72. Ribokinase, EC 2.7.1.15
   ATP + D-Ribose → ADP + H+ + Alpha-D-Ribose 5-phosphate  (cytosol)
   Genes: WP_006745141.1

Genes: WP_006745088.1, WP_006745310.1, WP_006743712.1, WP_006743905.1, WP_006743950.1, WP_006743381.1, WP_083811844.1, WP_006745311.1, WP_006743724.1, WP_006744032.1, WP_006744772.1, WP_040310468.1, WP_006744117.1, WP_006745522.1, WP_006745498.1, WP_040310145.1, WP_006743942.1, WP_006745419.1, WP_006744435.1, WP_006744499.1, WP_006744506.1, WP_006745509.1, WP_006744143.1, WP_006744863.1, WP_006744314.1, WP_006745495.1, WP_006744700.1, WP_006745477.1, WP_006745566.1, WP_006745734.1, WP_006745735.1, WP_006744698.1, WP_006744737.1, WP_006744738.1, WP_006743456.1, WP_006743753.1, WP_006743650.1, WP_006745759.1, WP_006743494.1, WP_006744445.1, WP_006745502.1, WP_006745503.1, WP_006745505.1, WP_006745506.1, WP_006743939.1, WP_006743729.1, WP_006743938.1, WP_006745141.1, WP_006743688.1, WP_006744711.1

Subsystem: Alternate Carbon Metabolism